Phenylalanine metabolism in Meiothermus taiwanensis
Subsystem of 172827.0 (lanl/friendlyNets), a genome-scale metabolic model of Meiothermus taiwanensis. It holds 8 reactions and 14 genes.
The model file names no subsystems; reactions are grouped by the subsystem or pathway that their identifiers have in BiGG, VMH, KEGG or MetaCyc, so a group may be only a fragment of its pathway.

- 2-Phenylacetamide + H2O + H+ <-> PACT + NH3 in the cytosol. 2-phenylacetamide amidohydrolase (EC 3.5.1.4), encoded by WP_027887205.1.
- ATP + CoA + PACT -> Phenylacetyl-CoA + PPi + AMP + 2 H+ in the cytosol. Phenylacetate:CoA ligase (EC 6.2.1.30), encoded by WP_027887862.1.
- NADPH + O2 + H+ + Phenylacetyl-CoA -> 2-(1,2-Epoxy-1,2-dihydrophenyl)acetyl-CoA + H2O + NADP in the cytosol. phenylacetyl-CoA:oxygen oxidoreductase (1,2-epoxidizing) (EC 1.14.13.149), encoded by WP_027887544.1 or WP_027887543.1 or WP_027887541.1.
- Acetaldehyde + NAD + CoA <-> NADH + Acetyl-CoA + H+ in the cytosol. acetaldehyde:NAD+ oxidoreductase (CoA-acetylating) (EC 1.2.1.10), encoded by WP_027888366.1 or WP_027888601.1.
- L-Phenylalanine + H+ -> Phenethylamine + CO2 in the cytosol. L-phenylalanine carboxy-lyase (phenylethylamine-forming) (EC 4.1.1.28, 4.1.1.53), encoded by WP_027886761.1.
- (3S)-3-Hydroxyadipyl-CoA + NAD + 4 H+ <-> NADH + 3-Oxoadipyl-CoA in the cytosol. (S)-3-hydroxyacyl-CoA:NAD+ oxidoreductase (EC 1.1.1.157, 1.1.1.35), encoded by WP_245392540.1 or WP_245392534.1.
- 2-Oxoglutarate + L-Phenylalanine <-> L-Glutamate + Phenylpyruvate in the cytosol. L-Phenylalanine:2-oxoglutarate aminotransferase (EC 2.6.1.1, 2.6.1.5, 2.6.1.57), encoded by WP_027886822.1 or WP_027887539.1 or WP_027887743.1.
- Phenylpyruvate + O2 -> 2-Hydroxyphenylacetate + CO2 in the cytosol. Phenylpyruvate:oxygen oxidoreductase (hydroxylating,decarboxylating) (EC 1.13.11.27), encoded by WP_027888599.1.

Genes: WP_027887205.1, WP_027888366.1, WP_027888601.1, WP_027888599.1, WP_027887862.1, WP_027886761.1, WP_245392540.1, WP_245392534.1, WP_027886822.1, WP_027887539.1, WP_027887743.1, WP_027887544.1, WP_027887543.1, WP_027887541.1